AGORA2 Escherichia coli KTE138: Arginine and proline metabolism
Organism: Escherichia coli KTE138
44 reactions and 62 genes.

reaction | equation | compartment | EC | gene rule | PMID
1-Pyrroline-4-hydroxy-2-carboxylate aminohydrolase (decyclizing) | 1-Pyrroline-4-hydroxy-2-carboxylate + Water + proton <-> 2,5-Dioxopentanoate + Ammonium | cytosol | 3.5.4.22 | WK1_RS19790 | -
5-deoxyadenosine nuclosidase | 5-Deoxyadenosine + Water -> 5-deoxyribose + Adenine | cytosol | - | - | -
Trans-aconitate methyltransferase | trans-Aconitate + S-Adenosyl-L-methionine -> E-3-carboxy-2-pentenedioate 6-methyl ester + S-Adenosyl-L-homocysteine | cytosol | 2.1.1.144 | WP_001286555.1 or WK1_RS13940 | -
S-Adenosyl-L-methionine:[myelin-basic-protein]-arginine N-omega methyltransferase | S-Adenosyl-L-methionine + [Myeline basic protein] L-arginine <-> S-Adenosyl-L-homocysteine + proton + [Myeline basic protein] N(omega)-methyl-L-arginine | cytosol | - | WP_000096010.1 | -
acetylornithine transaminase | N(2)-acetyl-L-ornithine + 2-Oxoglutarate <-> 2-acetamido-5-oxopentanoate + L-glutamate | cytosol | 2.6.1.11 | 1169388.3.4056_7.peg | -
glutamate 5-kinase | ATP + L-glutamate -> ADP + L-Glutamate 5-phosphate | cytosol | 2.7.2.11 | 1169388.3.254.peg | -
Glutamate-5-semialdehyde dehydrogenase, reversible | L-Glutamate 5-phosphate + proton + Nicotinamide adenine dinucleotide phosphate - reduced <-> L-Glutamate 5-semialdehyde + Nicotinamide adenine dinucleotide phosphate + hydrogenphosphate | cytosol | 1.2.1.41 | 1169388.3.255.peg | -
ornithine transacetylase | N(2)-acetyl-L-ornithine + L-glutamate <-> N-acetyl-L-glutamate(2-) + Ornithine | cytosol | 2.3.1.35 | 1169388.3.4055.peg | -
acetylglutamate kinase | N-acetyl-L-glutamate(2-) + ATP -> N-acetyl-L-gamma-glutamyl phosphate(3-) + ADP | cytosol | 2.7.2.8 | (WK1_RS02100 or WP_001295507.1) or (WP_001295507.1 or WK1_RS02100) | -
L-Arginine:glycine amidinotransferase | 4-Aminobutanoate + L-arginine <-> 4-Guanidinobutanoate + Ornithine | cytosol | - | WK1_RS02160 or WK1_RS17735 or WK1_RS09575 or WK1_RS21630 | -
4-Guanidinobutanoate amidinohydrolase | 4-Guanidinobutanoate + Water <-> 4-Aminobutanoate + Urea | cytosol | - | WK1_RS20130 or WP_001299008.1 | -
Adenosylmethionine Decarboxylase | S-Adenosyl-L-methionine + proton -> S-Adenosylmethioninamine + Carbon dioxide | cytosol | 4.1.1.50 | WK1_RS21095 | -
allophanate hydrolase | Allophanate + Water + 3 proton -> 2 Carbon dioxide + 2 Ammonium | cytosol | 3.5.1.54 | WK1_RS18310 and WK1_RS18305 | -
amidase | 4-Guanidinobutanamide + Water -> 4-Guanidinobutanoate + Ammonium | cytosol | 3.5.1.4 | WK1_RS20530 | -
amidase | Water + 2-Phenylacetamide -> Ammonium + phenylacetate | cytosol | 3.5.1.4 | WK1_RS20530 | -
amidase | Acetamide + Water -> Acetate + Ammonium | cytosol | 3.5.1.4 | WK1_RS20530 | -
amidase | Acrylamide + Water -> acrylate + Ammonium | cytosol | 3.5.1.4 | WK1_RS20530 | -
arginine decarboxylase | L-arginine + proton -> agmatinium(2+) + Carbon dioxide | cytosol | 4.1.1.19 | WK1_RS01335 or WK1_RS07150 or (WP_000978651.1 or WP_001295380.1) | -
agmatinase | agmatinium(2+) + Water -> Putrescine + Urea | cytosol | 3.5.3.11 | WP_000105559.1 or WK1_RS07160 | -
Spermidine:putrescine 4-aminobutyltransferase | Putrescine + Spermidine <-> trimethylenediaminium + Homospermidine | cytosol | - | WP_001352864.1 or WK1_RS02195 | -
Putrescine:putrescine 4-aminobutyltransferase (ammonia-forming) | 2 Putrescine <-> Homospermidine + Ammonium | cytosol | - | WP_001352864.1 or WK1_RS02195 | -
Putrescine Transaminase | 2-Oxoglutarate + Putrescine -> 4-Aminobutanal + L-glutamate | cytosol | 2.6.1.29 | WP_001297164.1 or WK1_RS06460 | -
Arginine racemase | L-arginine <-> D-arginine | cytosol | - | WK1_RS02660 or WK1_RS10140 | -
Arginine succinyltransferase | L-arginine + Succinyl-CoA -> Coenzyme A + proton + N2-Succinyl-L-arginine | cytosol | 2.3.1.109 | WK1_RS12940 or WP_000989416.1 | -
Succinylarginine dihydrolase | 2 Water + 2 proton + N2-Succinyl-L-arginine -> Carbon dioxide + 2 Ammonium + N2-Succinyl-L-ornithine | cytosol | 2.6.1.69 | WK1_RS12950 or WP_000995005.1 | -
Succinylornithine transaminase | 2-Oxoglutarate + N2-Succinyl-L-ornithine -> L-glutamate + N2-Succinyl-L-glutamate 5-semialdehyde | cytosol | 2.6.1.81 | WK1_RS12935 | -
Succinylglutamic semialdehyde dehydrogenase | Water + Nicotinamide adenine dinucleotide + N2-Succinyl-L-glutamate 5-semialdehyde -> 2 proton + Nicotinamide adenine dinucleotide - reduced + N2-Succinyl-L-glutamate | cytosol | 1.2.1.71 | WK1_RS12945 | -
Succinylglutamate desuccinylase | Water + N2-Succinyl-L-glutamate -> L-glutamate + Succinate | cytosol | 3.5.1.96 | (WK1_RS12955 or WP_000368492.1) or (WK1_RS12955 or WP_000368492.1) | -
Carbamate kinase | ATP + Carbon dioxide + Ammonium -> ADP + Carbamoyl phosphate + 2 proton | cytosol | - | WK1_RS19255 or WP_000855388.1 | -
N-acetylornithine carbamoyltransferase | N(2)-acetyl-L-ornithine + Carbamoyl phosphate -> N-Acetyl-L-citrulline + hydrogenphosphate | cytosol | 2.1.3.9 | WK1_RS09570 or WK1_RS07170 or WP_000098614.1 or WP_000087280.1 | -
Creatinine iminohydrolase | creatinine + Water + proton <-> N-Methylhydantoin + Ammonium | cytosol | - | WP_001176295.1 or WK1_RS15220 | -
L-Erythro-4-Hydroxyglutamate:2-Oxoglutarate Aminotransferase | 2-Oxoglutarate + erythro-4-hydroxy-L-glutamate(1-) -> 4-hydroxy-2-oxoglutarate(2-) + L-glutamate | cytosol | 2.6.1.1 | WK1_RS17220 or WP_000462687.1 | -
2-dehydro-3-deoxy-phosphogluconate aldolase | 4-hydroxy-2-oxoglutarate(2-) <-> glyoxylate + Pyruvate | cytosol | 4.1.2.14 | (WK1_RS12430 and WK1_RS12430) or WK1_RS12430 | -
gamma-glutamyl-gamma aminobutyric acid dehydrogenase | gamma-glutamyl-gamma-butyraldehyde + Water + Nicotinamide adenine dinucleotide phosphate <-> gamma-glutamyl-gamma aminobutyric acid + 2 proton + Nicotinamide adenine dinucleotide phosphate - reduced | cytosol | 1.2.1.- | WK1_RS15100 or (WP_001289162.1 or WP_000799956.1 or WK1_RS04790) | -
Gamma-glutamyl-gamma aminobutyric acid dehydrogenase, NAD | gamma-glutamyl-gamma-butyraldehyde + Water + Nicotinamide adenine dinucleotide <-> gamma-glutamyl-gamma aminobutyric acid + 2 proton + Nicotinamide adenine dinucleotide - reduced | cytosol | 1.2.1.- | WK1_RS15100 or (WK1_RS04790 or WP_000799956.1 or WP_001289162.1) | -
methylthioadenosine nucleosidase | 5-Methylthioadenosine + Water -> 5-Methylthio-D-ribose + Adenine | cytosol | 3.2.2.16 | WK1_RS20905 and WK1_RS20905 | -
L-ProlineNADP+ 5-oxidoreductase | Nicotinamide adenine dinucleotide phosphate + L-proline <-> 1-Pyrroline-5-carboxylate + 2 proton + Nicotinamide adenine dinucleotide phosphate - reduced | cytosol | 1.5.1.2 | WK1_RS19925 or WP_001295331.1 | -
L-ProlineNAD+ 5-Oxidoreductase | Nicotinamide adenine dinucleotide + L-proline -> 1-Pyrroline-5-carboxylate + 2 proton + Nicotinamide adenine dinucleotide - reduced | cytosol | 1.5.1.2, 1.5.99.8 | WP_001295331.1 or WK1_RS19925 | -
Proline Dehydrogenase | Flavin adenine dinucleotide oxidized + L-proline -> 1-Pyrroline-5-carboxylate + Flavin adenine dinucleotide reduced + proton | cytosol | 1.5.-.-, 1.5.99.8 | WK1_RS16795 | -
Proline dehydrogenase (trans-4-Hydroxy-L-proline) | trans-4-hydroxy-L-proline + Flavin adenine dinucleotide oxidized <-> L-1-Pyrroline-3-hydroxy-5-carboxylate + Flavin adenine dinucleotide reduced + proton | cytosol | 1.5.99.8 | WK1_RS16795 | -
Glutathionylspermidine amidase | Glutathionylspermidine + Water -> Reduced glutathione + Spermidine | cytosol | 3.5.1.78 | WK1_RS06835 | -
Glutathionylspermidine synthetase | ATP + Reduced glutathione + Spermidine -> ADP + Glutathionylspermidine + proton + hydrogenphosphate | cytosol | 6.3.1.8 | WK1_RS06835 | -
Spermidine acetyltransferase | Acetyl-CoA + Spermidine -> N(1)-acetylspermidinium(2+) + Coenzyme A + proton | cytosol | 2.3.1.57 | WP_001138581.1 or WK1_RS13755 | -
Spermidine acetyltransferase (N8) | Acetyl-CoA + Spermidine -> Coenzyme A + proton + N(8)-acetylspermidinium(2+) | cytosol | 2.3.1.57, 2.6.1.29 | WP_001138581.1 or WK1_RS13755 | -

Genes: WK1_RS19790, WK1_RS20130, WP_001299008.1, WK1_RS02100, WP_001295507.1, WK1_RS09570, WK1_RS07170, WP_000098614.1, WP_000087280.1, WP_001286555.1, WK1_RS13940, 1169388.3.4056_7.peg, WK1_RS21095, WP_000105559.1, WK1_RS07160, WK1_RS18310, WK1_RS18305, WK1_RS20530, WK1_RS02160, WK1_RS17735, WK1_RS09575, WK1_RS21630, WK1_RS01335, WK1_RS07150, WP_000978651.1, WP_001295380.1, WK1_RS02660, WK1_RS10140, WK1_RS12940, WP_000989416.1, WK1_RS19255, WP_000855388.1, WP_001176295.1, WK1_RS15220, WK1_RS12430, WK1_RS17220, WP_000462687.1, 1169388.3.255.peg, WK1_RS15100, WP_001289162.1, WP_000799956.1, WK1_RS04790, 1169388.3.254.peg, WK1_RS06835, WP_000096010.1, WK1_RS20905, 1169388.3.4055.peg, WK1_RS19925, WP_001295331.1, WK1_RS16795, WP_001352864.1, WK1_RS02195, WP_001297164.1, WK1_RS06460, WK1_RS12950, WP_000995005.1, WK1_RS12955, WP_000368492.1, WK1_RS12945, WK1_RS12935, WP_001138581.1, WK1_RS13755